Pathway: Nicotinate and nicotinamide metabolism - Bifidobacterium catenulatum subsp. puerorum PV20-2
KEGG pathway bka00760
Organism: Bifidobacterium catenulatum subsp. puerorum PV20-2 (Prokaryotes > Bacteria > Actinomycetota > Bifidobacterium)
The steps and any description are KEGG's general ones. This genome's genes are matched to them by orthology.
Only part of this genome's gene assignments is listed here.
Class: Metabolism > Metabolism of cofactors and vitamins

## Reactions
- L-Aspartate => Iminoaspartate. L-Aspartate + Oxygen <=> Iminoaspartate + Hydrogen peroxide (R00481, EC 1.4.3.16). Catalysed by L-aspartate oxidase: AH68_07255.
- Nicotinate D-ribonucleotide => Nicotinate D-ribonucleoside. Nicotinate D-ribonucleotide + H2O <=> Nicotinate D-ribonucleoside + Orthophosphate (R03346, EC 3.1.3.5). Catalysed by 5'-nucleotidase: AH68_10375.
- Deamino-NAD+ => Nicotinate D-ribonucleotide. Deamino-NAD+ + H2O <=> AMP + Nicotinate D-ribonucleotide (R03004, EC 3.6.1.22). Catalysed by NAD+ diphosphatase: AH68_08370.
- NAD+ => Nicotinamide D-ribonucleotide. NAD+ + H2O <=> AMP + Nicotinamide D-ribonucleotide (R00103, EC 3.6.1.22). Catalysed by NAD+ diphosphatase: AH68_08370.
- Nicotinamide D-ribonucleotide => Nicotinamide-beta-riboside. Nicotinamide D-ribonucleotide + H2O <=> Nicotinamide-beta-riboside + Orthophosphate (R02323, EC 3.1.3.5). Catalysed by 5'-nucleotidase: AH68_10375.
